Path2Models BMID000000142368: genome-scale metabolic model of Streptococcus dysgalactiae subsp. equisimilis RE378
Generated automatically from KEGG and MetaCyc with the SuBliMinaL Toolbox for the Path2Models project (PMID 24180668). The file also holds 678 placeholder transport steps without genes, one for each metabolite, which are not listed.

The model has 630 reactions, 1299 metabolites and 377 genes. Metabolites by compartment: intracellular 634, extracellular 632, biomass 33.
The model assigns no subsystems; reactions are grouped by the KEGG pathway of their KEGG reaction, so a group may be only a fragment of its pathway. Arrows are two-way because the pipeline did not curate directions.

Subsystems (reactions, genes):
- Purine metabolism: 78, 56
- Pyrimidine metabolism: 66, 47
- Fatty acid biosynthesis: 43, 13
- Glycolysis / Gluconeogenesis: 40, 32
- Pyruvate metabolism: 27, 26
- Amino sugar and nucleotide sugar metabolism: 26, 31
- Aminoacyl-tRNA biosynthesis: 24, 25
- Alanine, aspartate and glutamate metabolism: 22, 15
- One carbon pool by folate: 22, 12
- Starch and sucrose metabolism: 20, 19
- Galactose metabolism: 20, 27
- Pentose phosphate pathway: 19, 19
- Arginine and proline metabolism: 19, 11
- Folate biosynthesis: 19, 8
- Peptidoglycan biosynthesis: 17, 15
- Methane metabolism: 16, 26
- Carbon fixation in photosynthetic organisms: 16, 14
- Cysteine and methionine metabolism: 16, 13
- Glycine, serine and threonine metabolism: 14, 15
- Fructose and mannose metabolism: 13, 20
- Carbon fixation pathways in prokaryotes: 13, 25
- Terpenoid backbone biosynthesis: 13, 13
- Citrate cycle (TCA cycle): 12, 9
- Valine, leucine and isoleucine degradation: 12, 9
- Butanoate metabolism: 12, 16
- Pantothenate and CoA biosynthesis: 12, 9
- Fatty acid degradation: 11, 6
- Phenylalanine, tyrosine and tryptophan biosynthesis: 11, 8
- Nicotinate and nicotinamide metabolism: 11, 7
- Glycerophospholipid metabolism: 10, 8
- Pentose and glucuronate interconversions: 9, 8
- Biotin metabolism: 9, 6
- Reactions with no subsystem: 8, 13
- Fatty acid elongation: 8, 4
- Nitrogen metabolism: 8, 4
- Glycerolipid metabolism: 8, 9
- Vitamin B6 metabolism: 8, 4
- Propanoate metabolism: 7, 13
- Lysine biosynthesis: 7, 6
- Valine, leucine and isoleucine biosynthesis: 7, 2
- Biosynthesis of unsaturated fatty acids: 6, 7
- Glyoxylate and dicarboxylate metabolism: 6, 7
- D-Glutamine and D-glutamate metabolism: 6, 5
- Selenocompound metabolism: 6, 5
- Streptomycin biosynthesis: 6, 6
- Ascorbate and aldarate metabolism: 5, 10
- Histidine metabolism: 5, 5
- Glutathione metabolism: 5, 4
- Thiamine metabolism: 5, 5
- Inositol phosphate metabolism: 4, 3
- Tryptophan metabolism: 4, 5
- Taurine and hypotaurine metabolism: 4, 4
- Aminobenzoate degradation: 4, 4
- Riboflavin metabolism: 4, 2
- Porphyrin and chlorophyll metabolism: 4, 3
- Synthesis and degradation of ketone bodies: 3, 4
- Benzoate degradation: 3, 4
- Cyanoamino acid metabolism: 3, 3
- Tyrosine metabolism: 3, 3
- Glucosinolate biosynthesis: 3, 2
- D-Alanine metabolism: 3, 3
- Polyketide sugar unit biosynthesis: 3, 3
- Glycosaminoglycan degradation: 3, 2
- Lysine degradation: 2, 3
- Ubiquinone and other terpenoid-quinone biosynthesis: 2, 1
- Sulfur metabolism: 2, 2
- Phenylalanine metabolism: 2, 2
- Phosphonate and phosphinate metabolism: 2, 2
- Arachidonic acid metabolism: 2, 1
- Chloroalkane and chloroalkene degradation: 2, 2
- Naphthalene degradation: 2, 2
- Styrene degradation: 2, 1
- Lipoic acid metabolism: 2, 2
- Retinol metabolism: 2, 1
- Dioxin degradation: 1, 1
- Xylene degradation: 1, 1
- Butirosin and neomycin biosynthesis: 1, 1
- Biosynthesis of vancomycin group antibiotics: 1, 1
- Tetracycline biosynthesis: 1, 4
- Aflatoxin biosynthesis: 1, 4
- Zeatin biosynthesis: 1, 1
- Biosynthesis of ansamycins: 1, 1

Biomass reaction BIOMASS_REACTION: glycine + L-tyrosine zwitterion + L-aspartate(1-) + L-lysinium(1+) + L-threonine zwitterion + L-isoleucine zwitterion + L-leucine zwitterion + L-valine zwitterion + L-argininium(1+) + L-asparagine zwitterion + glutamate(1-) + L-glutamine zwitterion + L-proline + L-histidine zwitterion + L-alanine zwitterion + L-serine + L-cysteine zwitterion + L-methionine zwitterion + L-phenylalanine + L-tryptophan zwitterion + AMP + GMP(3-) + CMP + UMP(2-) + dAMP + dGMP(2-) + dCMP(2-) + dTMP + glycogen + ATP => ADP + phosphate + biomass